One subsystem of CP012830 (sDiegoMart/coralme), a genome-scale metabolic model of an organism or community that the file does not name: 155 reactions and 141 genes (part 1 of 2).
The model file names no subsystems; reactions are grouped by the subsystem or pathway that their identifiers have in BiGG, VMH, KEGG or MetaCyc, so a group may be only a fragment of its pathway.

reaction | equation | compartment | EC | gene rule | PMID
2-Acyl-sn-glycero-3-phosphoethanolamine (n-C14:0) transporter via facilitated diffusion (periplasm) | 2-Acyl-sn-glycero-3-phosphoethanolamine (n-C14:0) [periplasm] => 2-Acyl-sn-glycero-3-phosphoethanolamine (n-C14:0) [cytosol] | several | - | G_PA14_21750 [AO353_02530] | -
2-Acyl-sn-glycero-3-phosphoethanolamine (n-C14:1) transporter via facilitated diffusion (periplasm) | 2-Acyl-sn-glycero-3-phosphoethanolamine (n-C14:1) [periplasm] => 2-Acyl-sn-glycero-3-phosphoethanolamine (n-C14:1) [cytosol] | several | - | G_PA14_21750 [AO353_02530] | -
2-Acyl-sn-glycero-3-phosphoglycerol (n-C14:0) transporter via facilitated diffusion (periplasm) | 2-Acyl-sn-glycero-3-phosphoglycerol (n-C14:0) [periplasm] => 2-Acyl-sn-glycero-3-phosphoglycerol (n-C14:0) [cytosol] | several | - | G_PA14_21750 [AO353_02530] | -
2-Acyl-sn-glycero-3-phosphoglycerol (n-C14:1) transporter via facilitated diffusion (periplasm) | 2-Acyl-sn-glycero-3-phosphoglycerol (n-C14:1) [periplasm] => 2-Acyl-sn-glycero-3-phosphoglycerol (n-C14:1) [cytosol] | several | - | G_PA14_21750 [AO353_02530] | -
2 ketogluconate transporter | H+ [periplasm] + 2-Dehydro-D-gluconate [periplasm] => H+ [cytosol] + 2-Dehydro-D-gluconate [cytosol] | several | - | G_PA14_35330 [AO353_26880] | -
3,4DHBZ1t LPAREN pp RPAREN | H+ [periplasm] + 3,4-Dihydroxybenzoate [periplasm] <=> H+ [cytosol] + 3,4-Dihydroxybenzoate [cytosol] | several | - | G_PA14_02900 [AO353_17190] | -
H+/Isovalerate symport (periplasm) | H+ [periplasm] + 3-Methylbutanoic acid [periplasm] => H+ [cytosol] + 3-Methylbutanoic acid [cytosol] | several | - | - | -
3OXOADPt LPAREN pp RPAREN | H+ [periplasm] + 3-Oxoadipate [periplasm] <=> H+ [cytosol] + 3-Oxoadipate [cytosol] | several | - | G_PA14_02810 [AO353_17220] | -
4-aminobutyrate transport in via proton symport (periplasm) | H+ [periplasm] + 4-Aminobutanoate [periplasm] => H+ [cytosol] + 4-Aminobutanoate [cytosol] | several | - | G_PA14_01580 [AO353_12005] | -
N-Acetyl-D-glucosamine transport via PEP:Pyr PTS  (periplasm) | Phosphoenolpyruvate [cytosol] + N-Acetyl-D-glucosamine [periplasm] => Pyruvate [cytosol] + N-Acetyl-D-glucosamine 6-phosphate [cytosol] | several | 2.7.3.9 | G_PA14_04410 [AO353_08465] and G_PA14_15780 [AO353_04465] and G_PA14_57980 [AO353_05200] and G_PA14_15790 [AO353_04460] | -
Pyruvate reversible transport via proton symport (periplasm) | H+ [periplasm] + Pyruvate [periplasm] <=> H+ [cytosol] + Pyruvate [cytosol] | several | - | - | -
Cisaconitate transport periplasm | Cis-Aconitate [periplasm] => Cis-Aconitate [cytosol] | several | - | G_PA14_54540 [AO353_17580] and G_PA14_54570 [AO353_17570] and G_PA14_54550 [AO353_17575] | -
Na+/Acetate symport (periplasm) | Sodium [periplasm] + Acetate [periplasm] <=> Sodium [cytosol] + Acetate [cytosol] | several | - | G_PA14_22350 [AO353_01865] | -
Adenine transport via proton symport (reversible) (periplasm) | H+ [periplasm] + Adenine [periplasm] <=> H+ [cytosol] + Adenine [cytosol] | several | - | G_PA14_62440 [AO353_13910] | -
2-oxoglutarate reversible transport via symport (periplasm) | H+ [periplasm] + 2-Oxoglutarate [periplasm] <=> H+ [cytosol] + 2-Oxoglutarate [cytosol] | several | - | G_PA14_72960 [AO353_03810] | -
L-alanine transport via ABC system (periplasm) | ATP [cytosol] + H2O [cytosol] + L-Alanine [periplasm] => ADP [cytosol] + Phosphate [cytosol] + H+ [cytosol] + L-Alanine [cytosol] | several | - | G_PA14_09180 [AO353_06855] or (G_PA14_09180 [AO353_06855] and G_PA14_64280 [AO353_13540]) | -
D-alanyl-D-alanine (DalaDala) transport via ABC system (periplasm) | ATP [cytosol] + H2O [cytosol] + D-Alanyl-D-alanine [periplasm] => ADP [cytosol] + Phosphate [cytosol] + H+ [cytosol] + D-Alanyl-D-alanine [cytosol] | several | - | (G_PA14_58420 [AO353_05390] or G_PA14_58350 [AO353_05375]) and G_PA14_58440 [AO353_05395] and G_PA14_58450 [AO353_05400] and G_PA14_58470 [AO353_05405] and G_PA14_58490 [AO353_05410] | -
L-alanine transport in via sodium symport (periplasm) | Sodium [periplasm] + L-Alanine [periplasm] => Sodium [cytosol] + L-Alanine [cytosol] | several | - | G_PA14_35460 [AO353_09955] | -
L-aspartate transport via ABC system (periplasm) | ATP [cytosol] + H2O [cytosol] + L-Aspartate [periplasm] => ADP [cytosol] + Phosphate [cytosol] + H+ [cytosol] + L-Aspartate [cytosol] | several | 3.6.3.21, 3.6.3.- | G_PA14_46910 [AO353_16290] and G_PA14_46920 [AO353_16285] and G_PA14_46950 [AO353_16275] and G_PA14_46930 [AO353_16280] | -
Butanesulfonate transport via ABC system (periplasm) | ATP [cytosol] + H2O [cytosol] + Butanesulfonate [periplasm] => ADP [cytosol] + Phosphate [cytosol] + H+ [cytosol] + Butanesulfonate [cytosol] | several | 3.6.3.-, 3.6.3.36 | G_PA14_19540 [AO353_08665] and G_PA14_19580 [AO353_08650] and G_PA14_19570 [AO353_08655] | -
Butyrate transport via proton symport, reversible (periplasm) | H+ [periplasm] + Butyrate (n-C4:0) [periplasm] <=> H+ [cytosol] + Butyrate (n-C4:0) [cytosol] | several | - | G_PA14_38610 [AO353_14615] | -
L-Cysteinylglycine (Cys-Gly) transport via ABC system (periplasm) | ATP [cytosol] + H2O [cytosol] + Cys-Gly [periplasm] => ADP [cytosol] + Phosphate [cytosol] + H+ [cytosol] + Cys-Gly [cytosol] | several | - | (G_PA14_58420 [AO353_05390] or G_PA14_58350 [AO353_05375]) and G_PA14_58440 [AO353_05395] and G_PA14_58450 [AO353_05400] and G_PA14_58470 [AO353_05405] and G_PA14_58490 [AO353_05410] | -
Choline transport via ABC system (periplasm) | ATP [cytosol] + H2O [cytosol] + Choline [periplasm] => ADP [cytosol] + Phosphate [cytosol] + H+ [cytosol] + Choline [cytosol] | several | 3.6.3.32 | G_PA14_71000 [AO353_07790] and G_PA14_71020 [AO353_07785] and G_PA14_71030 [AO353_07780] | -
Choline transport via proton symport (periplasm) | H+ [periplasm] + Choline [periplasm] => H+ [cytosol] + Choline [cytosol] | several | - | G_PA14_12990 [AO353_11690] or G_PA14_70980 [AO353_07795] | -
Citrate proton symport periplasm | H+ [periplasm] + Citrate [periplasm] => H+ [cytosol] + Citrate [cytosol] | several | - | G_PA14_72280 [AO353_00400] or G_PA14_72170 [AO353_11040] | -
CO2 transporter via diffusion (periplasm) | CO2 [periplasm] <=> CO2 [cytosol] | several | - | G_PA_s0001 [PA_s0001] | -
Chromate transport via ABC system (periplasm) | ATP [cytosol] + H2O [cytosol] + Chromate [periplasm] => ADP [cytosol] + Phosphate [cytosol] + H+ [cytosol] + Chromate [cytosol] | several | 3.6.3.25 | (G_PA14_03650 [AO353_11555] and G_PA14_03700 [AO353_11540] and G_PA14_03680 [AO353_11545] and G_PA14_03670 [AO353_11550]) or (G_PA14_03650 [AO353_11555] and G_PA14_03680 [AO353_11545] and G_PA14_03670 [AO353_11550] and G_PA14_45110 [AO353_01955]) | -
Cytosine transport in via proton symport (periplasm) | H+ [periplasm] + Cytosine [periplasm] => H+ [cytosol] + Cytosine [cytosol] | several | - | G_PA14_67340 [AO353_12255] | -
Cyanate transport via proton symport (periplasm) | H+ [periplasm] + Cyanate [periplasm] => H+ [cytosol] + Cyanate [cytosol] | several | - | G_PA14_03550 [AO353_17835] | -
D-alanine transport in via proton symport (periplasm) | H+ [periplasm] + D-Alanine [periplasm] => H+ [cytosol] + D-Alanine [cytosol] | several | - | - | -
D-lactate transport via proton symport (periplasm) | H+ [periplasm] + D-Lactate [periplasm] <=> H+ [cytosol] + D-Lactate [cytosol] | several | 2.7.8.- | G_PA14_63080 [AO353_05700] | -
Deoxy D ribose transport via proton symport periplasm | H+ [periplasm] + Deoxyribose [periplasm] <=> H+ [cytosol] + Deoxyribose [cytosol] | several | - | - | -
Ethanesulfonate transport via ABC system (periplasm) | ATP [cytosol] + H2O [cytosol] + Ethanesulfonate [periplasm] => ADP [cytosol] + Phosphate [cytosol] + H+ [cytosol] + Ethanesulfonate [cytosol] | several | 3.6.3.-, 3.6.3.36 | G_PA14_19540 [AO353_08665] and G_PA14_19580 [AO353_08650] and G_PA14_19570 [AO353_08655] | -
Ethanol reversible transport via diffusion (periplasm) | Ethanol [periplasm] <=> Ethanol [cytosol] | several | - | G_PA_s0001 [PA_s0001] | -
Enterochelin transport2 via ABC system periplasm | ATP [cytosol] + H2O [cytosol] + Enterochelin [cytosol] => ADP [cytosol] + Phosphate [cytosol] + H+ [cytosol] + Enterochelin [periplasm] | several | - | - | -
Enterochelin transport (secretion) | H+ [periplasm] + Enterochelin [cytosol] => H+ [cytosol] + Enterochelin [periplasm] | several | - | G_PA14_29210 [AO353_22310] or G_PA14_61170 [AO353_13935] | -
Fumarate transport via proton symport (2 H) (periplasm) | 2 H+ [periplasm] + Fumarate [periplasm] => 2 H+ [cytosol] + Fumarate [cytosol] | several | - | G_PA14_01460 [AO353_14015] or G_PA14_49130 [AO353_02800] | -
Sn-glycerol-3-phosphocholine transport via ABC system (periplasm) | ATP [cytosol] + H2O [cytosol] + Sn-Glycero-3-phosphocholine [periplasm] => ADP [cytosol] + Phosphate [cytosol] + H+ [cytosol] + Sn-Glycero-3-phosphocholine [cytosol] | several | - | - | -
Sn-glycerol-3-phosphoethanolamine transport via ABC system (periplasm) | ATP [cytosol] + H2O [cytosol] + Sn-Glycero-3-phosphoethanolamine [periplasm] => ADP [cytosol] + Phosphate [cytosol] + H+ [cytosol] + Sn-Glycero-3-phosphoethanolamine [cytosol] | several | - | - | -
Sn-glycerol-3-phosphoglycerol transport via ABC system (periplasm) | ATP [cytosol] + H2O [cytosol] + Glycerophosphoglycerol [periplasm] => ADP [cytosol] + Phosphate [cytosol] + H+ [cytosol] + Glycerophosphoglycerol [cytosol] | several | - | - | -
Sn-glycerol-3-phosphoethanolamine transport via ABC system (periplasm) | ATP [cytosol] + H2O [cytosol] + Sn-Glycero-3-phospho-1-inositol [periplasm] => ADP [cytosol] + Phosphate [cytosol] + H+ [cytosol] + Sn-Glycero-3-phospho-1-inositol [cytosol] | several | - | - | -
Sn-glycerol-3-phosphoserine transport via ABC system (periplasm) | ATP [cytosol] + H2O [cytosol] + Glycerophosphoserine [periplasm] => ADP [cytosol] + Phosphate [cytosol] + H+ [cytosol] + Glycerophosphoserine [cytosol] | several | - | - | -
D-galactose transport via ABC system (periplasm) | ATP [cytosol] + H2O [cytosol] + D-Galactose [periplasm] => ADP [cytosol] + Phosphate [cytosol] + H+ [cytosol] + D-Galactose [cytosol] | several | 3.6.3.17 | - | -
D-glucose transport via ABC system (periplasm) | ATP [cytosol] + H2O [cytosol] + D-Glucose [periplasm] => ADP [cytosol] + Phosphate [cytosol] + D-Glucose [cytosol] + H+ [cytosol] | several | 3.6.3.17 | G_PA14_22980 [AO353_03395] and G_PA14_22990 [AO353_03390] and G_PA14_23000 [AO353_03385] and G_PA14_23010 [AO353_03380] | -
D-gluconate transport via proton symport, reversible (periplasm) | H+ [periplasm] + D-Gluconate [periplasm] <=> H+ [cytosol] + D-Gluconate [cytosol] | several | - | G_PA14_34630 [AO353_03245] | -
L-glutamate transport via ABC system (periplasm) | ATP [cytosol] + H2O [cytosol] + L-Glutamate [periplasm] => ADP [cytosol] + L-Glutamate [cytosol] + Phosphate [cytosol] + H+ [cytosol] | several | 3.6.3.21, 3.6.3.- | G_PA14_46910 [AO353_16290] and G_PA14_46920 [AO353_16285] and G_PA14_46950 [AO353_16275] and G_PA14_46930 [AO353_16280] | -
Glyceraldehyde facilitated diffusion (periplasm) | D-Glyceraldehyde [periplasm] <=> D-Glyceraldehyde [cytosol] | several | - | G_PA14_17980 [AO353_04175] | -
Glycine betaine transport via ABC system (periplasm) | ATP [cytosol] + H2O [cytosol] + Glycine betaine [periplasm] => ADP [cytosol] + Phosphate [cytosol] + H+ [cytosol] + Glycine betaine [cytosol] | several | 3.6.3.32 | (G_PA14_71000 [AO353_07790] and G_PA14_71020 [AO353_07785] and G_PA14_71030 [AO353_07780]) or (G_PA14_22330 [AO353_01875] and G_PA14_71000 [AO353_07790] and G_PA14_71020 [AO353_07785]) | -
Glycine betaine transport via proton symport (periplasm) | H+ [periplasm] + Glycine betaine [periplasm] => H+ [cytosol] + Glycine betaine [cytosol] | several | - | - | -
Sn-Glycerol 2-phosphate transport via ABC system (periplasm) | ATP [cytosol] + H2O [cytosol] + Glycerol 2-phosphate [periplasm] => ADP [cytosol] + Phosphate [cytosol] + H+ [cytosol] + Glycerol 2-phosphate [cytosol] | several | - | G_PA14_34390 [AO353_25890] or G_PA14_69130 [AO353_08820] | -
Sn-Glycerol 3-phosphate transport via ABC system (periplasm) | ATP [cytosol] + H2O [cytosol] + Glycerol 3-phosphate [periplasm] => ADP [cytosol] + Phosphate [cytosol] + H+ [cytosol] + Glycerol 3-phosphate [cytosol] | several | 3.6.3.20 | G_PA14_34390 [AO353_25890] or G_PA14_69130 [AO353_08820] | -
Glycerol-3-phosphate : phosphate antiporter (periplasm) | Phosphate [cytosol] + Glycerol 3-phosphate [periplasm] => Phosphate [periplasm] + Glycerol 3-phosphate [cytosol] | several | - | G_PA14_69130 [AO353_08820] | -
Glycerol transport via channel (periplasm) | Glycerol [cytosol] <=> Glycerol [periplasm] | several | - | G_PA14_17980 [AO353_04175] | -
Glycine transport in via proton symport (periplasm) | H+ [periplasm] + Glycine [periplasm] => H+ [cytosol] + Glycine [cytosol] | several | - | G_PA14_54040 [AO353_16120] | -
Glycine transport in via sodium symport (periplasm) | Sodium [periplasm] + Glycine [periplasm] => Sodium [cytosol] + Glycine [cytosol] | several | - | G_PA14_35460 [AO353_09955] | -
Guanine transport in via proton symport (periplasm) | H+ [periplasm] + Guanine [periplasm] => H+ [cytosol] + Guanine [cytosol] | several | - | G_PA14_44950 [AO353_02345] or G_PA14_44800 [AO353_02305] | -
H2O transport via diffusion (periplasm) | H2O [periplasm] <=> H2O [cytosol] | several | - | G_PA_s0001 [PA_s0001] | -
Hydrogen transport diffusion (periplasm) | H2 [periplasm] <=> H2 [cytosol] | several | - | - | -
Hexanoate transport via proton symport, reversible (periplasm) | H+ [periplasm] + Hexanoate (n-C6:0) [periplasm] <=> H+ [cytosol] + Hexanoate (n-C6:0) [cytosol] | several | - | G_PA14_38610 [AO353_14615] | -
L-histidine transport via ABC system (periplasm) | ATP [cytosol] + H2O [cytosol] + L-Histidine [periplasm] => ADP [cytosol] + Phosphate [cytosol] + H+ [cytosol] + L-Histidine [cytosol] | several | 3.6.3.21 | G_PA14_26210 [AO353_16950] and G_PA14_26220 [AO353_16960] and G_PA14_26230 [AO353_01535] and G_PA14_26240 [AO353_29015] | -
L-histidine reversible transport via proton symport (periplasm) | H+ [periplasm] + L-Histidine [periplasm] <=> H+ [cytosol] + L-Histidine [cytosol] | several | - | G_PA14_67310 [AO353_12275] or G_PA14_37630 [AO353_05930] | -
L-homoserineserine efflux via proton symport | H+ [periplasm] + L-Homoserine [cytosol] => H+ [cytosol] + L-Homoserine [periplasm] | several | - | G_PA14_46700 [AO353_19445] or G_PA14_69310 [AO353_08940] | -
Isocitrate transport in via proton symport | H+ [periplasm] + Isocitrate [periplasm] <=> H+ [cytosol] + Isocitrate [cytosol] | several | - | G_PA14_72170 [AO353_11040] | -
L-isoleucine transport via ABC system (periplasm) | ATP [cytosol] + H2O [cytosol] + L-Isoleucine [periplasm] => ADP [cytosol] + Phosphate [cytosol] + H+ [cytosol] + L-Isoleucine [cytosol] | several | - | (G_PA14_50560 [AO353_17105] and G_PA14_50550 [AO353_17110] and G_PA14_50540 [AO353_17115] and G_PA14_50530 [AO353_17120] and G_PA14_50520 [AO353_17125]) or (G_PA14_64860 [AO353_13360] and G_PA14_64870 [AO353_13355] and G_PA14_64890 [AO353_13345] and G_PA14_64900 [AO353_13340] and G_PA14_64880 [AO353_13350]) or G_PA14_14100 [AO353_04615] | -
L-isoleucine reversible transport via proton symport (periplasm) | H+ [periplasm] + L-Isoleucine [periplasm] <=> H+ [cytosol] + L-Isoleucine [cytosol] | several | - | G_PA14_39050 [AO353_01810] | -
Isethionate transport via ABC system (periplasm) | ATP [cytosol] + H2O [cytosol] + Isethionic acid [periplasm] => ADP [cytosol] + Phosphate [cytosol] + H+ [cytosol] + Isethionic acid [cytosol] | several | 3.6.3.-, 3.6.3.36 | G_PA14_19540 [AO353_08665] and G_PA14_19580 [AO353_08650] and G_PA14_19570 [AO353_08655] | -
L-leucine transport via ABC system (periplasm) | ATP [cytosol] + H2O [cytosol] + L-Leucine [periplasm] => ADP [cytosol] + Phosphate [cytosol] + H+ [cytosol] + L-Leucine [cytosol] | several | - | (G_PA14_50560 [AO353_17105] and G_PA14_50550 [AO353_17110] and G_PA14_50540 [AO353_17115] and G_PA14_50530 [AO353_17120] and G_PA14_50520 [AO353_17125]) or G_PA14_14100 [AO353_04615] or (G_PA14_64860 [AO353_13360] and G_PA14_64870 [AO353_13355] and G_PA14_64890 [AO353_13345] and G_PA14_64900 [AO353_13340] and G_PA14_64880 [AO353_13350]) | -
L-leucine reversible transport via proton symport (periplasm) | H+ [periplasm] + L-Leucine [periplasm] <=> H+ [cytosol] + L-Leucine [cytosol] | several | - | G_PA14_39050 [AO353_01810] | -
L-lactate reversible transport via proton symport (periplasm) | H+ [periplasm] + L-Lactate [periplasm] <=> H+ [cytosol] + L-Lactate [cytosol] | several | 2.7.8.- | G_PA14_63080 [AO353_05700] | -
Malate transport via proton symport (2 H) (periplasm) | 2 H+ [periplasm] + L-Malate [periplasm] => 2 H+ [cytosol] + L-Malate [cytosol] | several | - | G_PA14_01460 [AO353_14015] or G_PA14_49130 [AO353_02800] | -
Maltohexaose transport via ABC system (periplasm) | ATP [cytosol] + H2O [cytosol] + Maltohexaose [periplasm] => ADP [cytosol] + Phosphate [cytosol] + H+ [cytosol] + Maltohexaose [cytosol] | several | 3.6.3.- | G_PA14_34370 [AO353_25895] | -
Melibiose transport in via symport (periplasm) | H+ [periplasm] + Melibiose [periplasm] => H+ [cytosol] + Melibiose [cytosol] | several | - | - | -
Methanol reversible transport via diffusion (periplasm) | Methanol [periplasm] <=> Methanol [cytosol] | several | - | G_PA_s0001 [PA_s0001] | -
Methanesulfonate transport via ABC system (periplasm) | ATP [cytosol] + H2O [cytosol] + Methanesulfonate [periplasm] => ADP [cytosol] + Phosphate [cytosol] + H+ [cytosol] + Methanesulfonate [cytosol] | several | 3.6.3.-, 3.6.3.36 | G_PA14_19540 [AO353_08665] and G_PA14_19580 [AO353_08650] and G_PA14_19570 [AO353_08655] | -
Ammonium transport out via K+ antiport (periplasm) | Ammonium [periplasm] + Potassium [cytosol] => Ammonium [cytosol] + Potassium [periplasm] | several | - | G_PA14_69795 [AO353_09070] or G_PA14_24780 [AO353_19220] | -
Oxaloacetate transport via proton symport 2 H  periplasm | 2 H+ [periplasm] + Oxaloacetate [periplasm] => 2 H+ [cytosol] + Oxaloacetate [cytosol] | several | - | G_PA14_49130 [AO353_02800] or G_PA14_01460 [AO353_14015] | -
Orotate transport via proton symport (2 H) (periplasm) | 2 H+ [periplasm] + Orotate [periplasm] => 2 H+ [cytosol] + Orotate [cytosol] | several | - | G_PA14_01460 [AO353_14015] or G_PA14_49130 [AO353_02800] | -
Phosphatidate transport via ABC system (n-C12:0, periplasm) | ATP [cytosol] + H2O [cytosol] + 1,2-didodecanoyl-sn-glycerol 3-phosphate [cytosol] => ADP [cytosol] + Phosphate [cytosol] + H+ [cytosol] + 1,2-didodecanoyl-sn-glycerol 3-phosphate [periplasm] | several | 3.6.3.- | G_PA14_66080 [AO353_12955] | -
Phosphatidate transport via ABC system (n-C14:0, periplasm) | ATP [cytosol] + H2O [cytosol] + 1,2-ditetradecanoyl-sn-glycerol 3-phosphate [cytosol] => ADP [cytosol] + Phosphate [cytosol] + H+ [cytosol] + 1,2-ditetradecanoyl-sn-glycerol 3-phosphate [periplasm] | several | 3.6.3.- | G_PA14_66080 [AO353_12955] | -
Phosphatidate transport via ABC system (n-C14:1, periplasm) | ATP [cytosol] + H2O [cytosol] + 1,2-ditetradec-7-enoyl-sn-glycerol 3-phosphate [cytosol] => ADP [cytosol] + Phosphate [cytosol] + H+ [cytosol] + 1,2-ditetradec-7-enoyl-sn-glycerol 3-phosphate [periplasm] | several | 3.6.3.- | G_PA14_66080 [AO353_12955] | -
Phosphatidate transport via ABC system (n-C16:0, periplasm) | ATP [cytosol] + H2O [cytosol] + 1,2-dihexadecanoyl-sn-glycerol 3-phosphate [cytosol] => ADP [cytosol] + Phosphate [cytosol] + H+ [cytosol] + 1,2-dihexadecanoyl-sn-glycerol 3-phosphate [periplasm] | several | 3.6.3.- | G_PA14_66080 [AO353_12955] | -
Phosphatidate transport via ABC system (n-C16:1, periplasm) | ATP [cytosol] + H2O [cytosol] + 1,2-dihexadec-9-enoyl-sn-glycerol 3-phosphate [cytosol] => ADP [cytosol] + Phosphate [cytosol] + H+ [cytosol] + 1,2-dihexadec-9-enoyl-sn-glycerol 3-phosphate [periplasm] | several | 3.6.3.- | G_PA14_66080 [AO353_12955] | -
Phosphatidate transport via ABC system (n-C18:0, periplasm) | ATP [cytosol] + H2O [cytosol] + 1,2-dioctadecanoyl-sn-glycerol 3-phosphate [cytosol] => ADP [cytosol] + Phosphate [cytosol] + H+ [cytosol] + 1,2-dioctadecanoyl-sn-glycerol 3-phosphate [periplasm] | several | 3.6.3.- | G_PA14_66080 [AO353_12955] | -
Phosphatidate transport via ABC system (n-C18:1, periplasm) | ATP [cytosol] + H2O [cytosol] + 1,2-dioctadec-11-enoyl-sn-glycerol 3-phosphate [cytosol] => ADP [cytosol] + Phosphate [cytosol] + H+ [cytosol] + 1,2-dioctadec-11-enoyl-sn-glycerol 3-phosphate [periplasm] | several | 3.6.3.- | G_PA14_66080 [AO353_12955] | -
Phosphatidylethanolamine transport via ABC system (n-C12:0, periplasm) | ATP [cytosol] + H2O [cytosol] + Phosphatidylethanolamine (didodecanoyl, n-C12:0) [cytosol] => ADP [cytosol] + Phosphate [cytosol] + H+ [cytosol] + Phosphatidylethanolamine (didodecanoyl, n-C12:0) [periplasm] | several | 3.6.3.- | G_PA14_66080 [AO353_12955] | -

Subsystem: Transport, Inner Membrane